GCA_000010425.1 (dienerlab/2026_strain_course): thiamine salvage IV (yeast)
Organism: an organism or community that the file does not name
4 reactions and 4 genes.

1. thiamin monophosphate phosphohydrolase (rxn01539_c0), EC 3.1.3.1
   H2O + Thiamine phosphate → Phosphate + Thiamin  (cytosol)
   Genes: AP009256_1_1597 or AP009256_1_401

2. ATP:4-amino-5-hydroxymethyl-2-methylpyrimidine 5-phosphotransferase (rxn02484_c0), EC 2.7.1.49
   ATP + Toxopyrimidine → H+ + ADP + 4-Amino-5-phosphomethyl-2-methylpyrimidine  (cytosol)
   Genes: AP009256_1_1188

3. ATP:4-amino-2-methyl-5-phosphomethylpyrimidine phosphotransferase (rxn03108_c0), EC 2.7.4.7
   H+ + ATP + 4-Amino-5-phosphomethyl-2-methylpyrimidine ⇌ ADP + 4-Amino-2-methyl-5-diphosphomethylpyrimidine  (cytosol)
   Genes: AP009256_1_1188

4. ATP:4-methyl-5-(2-hydroxyethyl)-thiazole 2-phosphotransferase (rxn03075_c0), EC 2.7.1.50
   ATP + 4-Methyl-5--2-hydroxyethyl-thiazole → H+ + ADP + 4-Methyl-5--2-phosphoethyl-thiazole  (cytosol)
   Genes: AP009256_1_1186

Genes: AP009256_1_1597, AP009256_1_401, AP009256_1_1188, AP009256_1_1186